# Glycerolipid metabolism - Staphylococcus aureus subsp. aureus VC40
KEGG pathway suv00561
Organism: Staphylococcus aureus subsp. aureus VC40 (Prokaryotes > Bacteria > Bacilli > Staphylococcus)
Derived from the reference map by orthology, which does not show that the pathway is active here.
Class: Metabolism > Lipid metabolism

[Acylglycerol degradation (module M00098, partly present)]
(1) Triacylglycerol => 1,2-Diacyl-sn-glycerol. Triacylglycerol + H2O <=> 1,2-Diacyl-sn-glycerol + Fatty acid (R02250, EC 3.1.1.3). Catalysed by triacylglycerol lipase: geh (SAVC_01350), SAVC_12230.
(2) 1,2-Diacyl-sn-glycerol => 1-Acylglycerol. 1,2-Diacyl-sn-glycerol + H2O <=> 1-Acylglycerol + Fatty acid (R02687, EC 3.1.1.3). Catalysed by triacylglycerol lipase: geh, SAVC_12230.
(3) 1-Acylglycerol => Glycerol. Reaction R01351. No gene is listed for this step.

[Further reactions]
  1-Acyl-sn-glycerol 3-phosphate => Phosphatidate. Phosphatidate + CoA <=> 1-Acyl-sn-glycerol 3-phosphate + Acyl-CoA (R02241, EC 2.3.1.51). Catalysed by 1-acyl-sn-glycerol-3-phosphate acyltransferase: SAVC_07840.
  Glycerol => sn-Glycerol 3-phosphate. ATP + Glycerol <=> ADP + sn-Glycerol 3-phosphate (R00847, EC 2.7.1.30). Catalysed by glycerol kinase: glpK (SAVC_05695).
  Acyl phosphate + sn-Glycerol 3-phosphate => 1-Acyl-sn-glycerol 3-phosphate. Acyl phosphate + sn-Glycerol 3-phosphate <=> 1-Acyl-sn-glycerol 3-phosphate + Orthophosphate (R12241, EC 2.3.1.275). Catalysed by acyl phosphate:glycerol-3-phosphate acyltransferase: SAVC_06010.
  1,2-Diacyl-sn-glycerol => Phosphatidate. ATP + 1,2-Diacyl-sn-glycerol <=> ADP + Phosphatidate (R02240, EC 2.7.1.107). Catalysed by diacylglycerol kinase (ATP): SAVC_08750.
  1,2-Diacyl-sn-glycerol => 3-D-Glucosyl-1,2-diacylglycerol. UDP-glucose + 1,2-Diacyl-sn-glycerol <=> UDP + 3-D-Glucosyl-1,2-diacylglycerol (R02689, EC 2.4.1.315). Catalysed by processive 1,2-diacylglycerol beta-glucosyltransferase: SAVC_04250.
  3-D-Glucosyl-1,2-diacylglycerol => Diglucosyldiacylglycerol. 3-D-Glucosyl-1,2-diacylglycerol + UDP-glucose <=> Diglucosyldiacylglycerol + UDP (R04377, EC 2.4.1.315). Catalysed by processive 1,2-diacylglycerol beta-glucosyltransferase: SAVC_04250.
  Diglucosyldiacylglycerol => Glycerophosphoglycoglycerolipid. Phosphatidylglycerol + Diglucosyldiacylglycerol <=> 1,2-Diacyl-sn-glycerol + Glycerophosphoglycoglycerolipid (R05081, EC 2.7.8.20). Catalysed by lipoteichoic acid synthase: SAVC_03225.
  alpha-Kojibiosyldiacylglycerol => Glycerophosphoglycoglycerolipid. Phosphatidylglycerol + alpha-Kojibiosyldiacylglycerol <=> 1,2-Diacyl-sn-glycerol + Glycerophosphoglycoglycerolipid (R10849, EC 2.7.8.20). Catalysed by lipoteichoic acid synthase: SAVC_03225.
  Glycerone => Glycerone phosphate. Phosphoenolpyruvate + Glycerone <=> Pyruvate + Glycerone phosphate (R01012, EC 2.7.1.121). Catalysed by phosphoenolpyruvate---glycerone phosphotransferase subunit DhaK: SAVC_02880; phosphoenolpyruvate---glycerone phosphotransferase subunit DhaL: SAVC_02885; phosphoenolpyruvate---glycerone phosphotransferase subunit DhaM: SAVC_02890.
  D-Glyceraldehyde <=> D-Glycerate. D-Glyceraldehyde + NAD+ + H2O <=> D-Glycerate + NADH + H+ (R01752, EC 1.2.1.3). Catalysed by aldehyde dehydrogenase (NAD+): SAVC_00605, SAVC_09485.
  D-Glycerate => 2-Phospho-D-glycerate. D-Glycerate + ATP <=> 2-Phospho-D-glycerate + ADP (R08572, EC 2.7.1.165). Catalysed by glycerate 2-kinase: SAVC_03345, SAVC_11035.
  Acyl-[acyl-carrier protein] => Acyl phosphate. Acyl-[acyl-carrier protein] + Orthophosphate <=> Acyl phosphate + Acyl-carrier protein (R12240, EC 2.3.1.274). Catalysed by phosphate acyltransferase: SAVC_05310.
